Selenocompound metabolism - Bdellovibrio sp. KM01
KEGG pathway bdk00450
Organism: Bdellovibrio sp. KM01 (Prokaryotes > Bacteria > Bdellovibrionota > Bdellovibrio)
Derived from the reference map by orthology, which does not show that the pathway is active here.
Class: Metabolism > Metabolism of other amino acids

## Reactions
  L-Selenocysteine => L-Alanine + Hydrogen selenide. L-Selenocysteine + Reduced acceptor <=> Hydrogen selenide + L-Alanine + Acceptor (R03599, EC 4.4.1.16). Catalysed by cysteine desulfurase / selenocysteine lyase: sufS (HW988_00870).
  Se-Methyl-L-selenocysteine => Methaneselenol. Se-Methyl-L-selenocysteine + H2O <=> Pyruvate + Ammonia + Methaneselenol (R09366, EC 4.4.1.1). Catalysed by cystathionine gamma-lyase: HW988_18540.
  L-Selenomethionine => Methaneselenol. L-Selenomethionine + H2O <=> Methaneselenol + Ammonia + 2-Oxobutanoate (R04770, EC 4.4.1.1, 4.4.1.11). Catalysed by cystathionine gamma-lyase: HW988_18540; methionine-gamma-lyase: HW988_06875.
  L-Selenomethionine => Selenomethionyl-tRNA(Met). ATP + L-Selenomethionine + tRNA(Met) <=> AMP + Diphosphate + Selenomethionyl-tRNA(Met) (R04773, EC 6.1.1.10). Catalysed by methionyl-tRNA synthetase: metG (HW988_08810).
  Selenite => Hydrogen selenide. Hydrogen selenide + 3 NADP+ + 3 H2O <=> Selenite + 3 NADPH + 5 H+ (R03596, EC 1.8.1.9). Catalysed by thioredoxin reductase (NADPH): trxB (HW988_01840).
  Methylselenic acid => Methaneselenol. 2 NADPH + 2 H+ + Methylselenic acid <=> 2 NADP+ + 2 H2O + Methaneselenol (R09372, EC 1.8.1.9). Catalysed by thioredoxin reductase (NADPH): trxB.
